Pathway: Microbial metabolism in diverse environments - Mesobacillus jeotgali (part 1 of 2)
KEGG pathway mjo01120
Organism: Mesobacillus jeotgali (Prokaryotes > Bacteria > Bacilli > Mesobacillus)
Projected from a reference pathway through KEGG orthologs, so not all of it need apply to this organism.
Class: Pathway map

[Pentose phosphate pathway (Pentose phosphate cycle) (module M00004, complete in this genome)]
Step 1: beta-D-Glucose 6-phosphate <=> D-Glucono-1,5-lactone 6-phosphate. beta-D-Glucose 6-phosphate + NADP+ <=> D-Glucono-1,5-lactone 6-phosphate + NADPH + H+ (R02736, EC 1.1.1.363, 1.1.1.49). Catalysed by glucose-6-phosphate 1-dehydrogenase: zwf (FOF60_16620). Alternatively: beta-D-Glucose 6-phosphate + NAD+ <=> D-Glucono-1,5-lactone 6-phosphate + NADH + H+ (R10907, EC 1.1.1.363). Catalysed by glucose-6-phosphate 1-dehydrogenase: zwf.
Step 2: D-Glucono-1,5-lactone 6-phosphate <=> 6-Phospho-D-gluconate. D-Glucono-1,5-lactone 6-phosphate + H2O <=> 6-Phospho-D-gluconate (R02035, EC 3.1.1.31). Catalysed by 6-phosphogluconolactonase: FOF60_20110.
Step 3: 6-Phospho-D-gluconate <=> D-Ribulose 5-phosphate. 6-Phospho-D-gluconate + NADP+ <=> D-Ribulose 5-phosphate + CO2 + NADPH + H+ (R01528, EC 1.1.1.44). Catalysed by 6-phosphogluconate dehydrogenase: gnd (FOF60_04265), gndA (FOF60_16640). Alternatively: 6-Phospho-D-gluconate + NAD+ <=> D-Ribulose 5-phosphate + CO2 + NADH + H+ (R10221, EC 1.1.1.343). Catalysed by 6-phosphogluconate dehydrogenase: gnd, gndA.
Step 4: D-Ribulose 5-phosphate <=> D-Xylulose 5-phosphate (R01529, EC 5.1.3.1). Catalysed by ribulose-phosphate 3-epimerase: rpe (FOF60_08525).
Step 5: From the product of step 3: D-Ribulose 5-phosphate <=> D-Ribose 5-phosphate. D-Ribose 5-phosphate <=> D-Ribulose 5-phosphate (R01056, EC 5.3.1.6). Catalysed by ribose 5-phosphate isomerase A: rpiA (FOF60_10055); ribose 5-phosphate isomerase B: rpiB (FOF60_23335).
Step 6: D-Ribose 5-phosphate + D-Xylulose 5-phosphate <=> Sedoheptulose 7-phosphate + D-Glyceraldehyde 3-phosphate. Sedoheptulose 7-phosphate + D-Glyceraldehyde 3-phosphate <=> D-Ribose 5-phosphate + D-Xylulose 5-phosphate (R01641, EC 2.2.1.1). Catalysed by transketolase: tkt (FOF60_09640).
Step 7: Sedoheptulose 7-phosphate + D-Glyceraldehyde 3-phosphate <=> D-Erythrose 4-phosphate + D-Fructose 6-phosphate (R08575, EC 2.2.1.2). Catalysed by transaldolase: fsa (FOF60_23425).
Step 8: D-Erythrose 4-phosphate + D-Xylulose 5-phosphate <=> D-Fructose 6-phosphate + D-Glyceraldehyde 3-phosphate. D-Fructose 6-phosphate + D-Glyceraldehyde 3-phosphate <=> D-Erythrose 4-phosphate + D-Xylulose 5-phosphate (R01067, EC 2.2.1.1). Catalysed by transketolase: tkt.
Step 9: D-Fructose 6-phosphate <=> alpha-D-Glucose 6-phosphate. alpha-D-Glucose 6-phosphate <=> D-Fructose 6-phosphate (R13199, EC 5.3.1.9). Catalysed by glucose-6-phosphate isomerase: FOF60_20390.
Step 10: alpha-D-Glucose 6-phosphate <=> beta-D-Glucose 6-phosphate (R02739, EC 5.3.1.9). Catalysed by glucose-6-phosphate isomerase: FOF60_20390.

[Assimilatory nitrate reduction, nitrate => ammonia (module M00531, complete in this genome)]
Step 1: Nitrate <=> Nitrite. Nitrite + Acceptor + H2O <=> Nitrate + Reduced acceptor (R00798, EC 1.7.99.-). Catalysed by assimilatory nitrate reductase catalytic subunit: fdhF (FOF60_04815).
Step 2: Nitrite <=> Ammonia. Ammonia + 3 NAD+ + 2 H2O <=> Nitrite + 3 NADH + 3 H+ (R00787, EC 1.7.1.4). Catalysed by nitrite reductase [NAD(P)H] small subunit: FOF60_04940; nitrite reductase [NAD(P)H] large subunit: nirB (FOF60_04935). Alternatively: Ammonia + 3 NADP+ + 2 H2O <=> Nitrite + 3 NADPH + 3 H+ (R00789, EC 1.7.1.4). Catalysed by nitrite reductase [NAD(P)H] small subunit: FOF60_04940; nitrite reductase [NAD(P)H] large subunit: nirB.

[Phosphate acetyltransferase-acetate kinase pathway, acetyl-CoA => acetate (module M00579, complete in this genome)]
Step 1: Acetyl-CoA <=> Acetyl phosphate. Acetyl-CoA + Orthophosphate <=> CoA + Acetyl phosphate (R00230, EC 2.3.1.8). Catalysed by phosphate acetyltransferase: pta (FOF60_23590); putative phosphotransacetylase: FOF60_13485.
Step 2: Acetyl phosphate <=> Acetate. ATP + Acetate <=> ADP + Acetyl phosphate (R00315, EC 2.7.2.1). Catalysed by acetate kinase: FOF60_18745.

[CAM (Crassulacean acid metabolism), dark (module M00168, complete in this genome)]
Step 1: Phosphoenolpyruvate + CO2 <=> Oxaloacetate. Orthophosphate + Oxaloacetate <=> H2O + Phosphoenolpyruvate + CO2 (R00345, EC 4.1.1.31). Catalysed by phosphoenolpyruvate carboxylase: ppc (FOF60_13740).
Step 2: Oxaloacetate <=> (S)-Malate. (S)-Malate + NAD+ <=> Oxaloacetate + NADH + H+ (R00342, EC 1.1.1.37). Catalysed by malate dehydrogenase: mdh (FOF60_18560).

[Reductive pentose phosphate cycle (Calvin cycle) (module M00165, partly present)]
Step 1: CO2 + D-Ribulose 1,5-bisphosphate <=> 3-Phospho-D-glycerate. Reaction R00024. No gene is listed for this step.
Step 2: 3-Phospho-D-glycerate <=> 3-Phospho-D-glyceroyl phosphate. ATP + 3-Phospho-D-glycerate <=> ADP + 3-Phospho-D-glyceroyl phosphate (R01512, EC 2.7.2.3). Catalysed by phosphoglycerate kinase: FOF60_21235.
Step 3: 3-Phospho-D-glyceroyl phosphate <=> D-Glyceraldehyde 3-phosphate. D-Glyceraldehyde 3-phosphate + Orthophosphate + NAD+ <=> 3-Phospho-D-glyceroyl phosphate + NADH + H+ (R01061, EC 1.2.1.12, 1.2.1.59). Catalysed by glyceraldehyde 3-phosphate dehydrogenase (phosphorylating): gap (FOF60_21240); glyceraldehyde-3-phosphate dehydrogenase (NAD(P)+) (phosphorylating): FOF60_18510. Alternatively: D-Glyceraldehyde 3-phosphate + Orthophosphate + NADP+ <=> 3-Phospho-D-glyceroyl phosphate + NADPH + H+ (R01063, EC 1.2.1.59). Catalysed by glyceraldehyde-3-phosphate dehydrogenase (NAD(P)+) (phosphorylating): FOF60_18510.
Step 4: D-Glyceraldehyde 3-phosphate <=> Glycerone phosphate (R01015, EC 5.3.1.1). Catalysed by triosephosphate isomerase (TIM): tpiA (FOF60_21230).
Step 5: D-Glyceraldehyde 3-phosphate + Glycerone phosphate <=> D-Fructose 1,6-bisphosphate. D-Fructose 1,6-bisphosphate <=> Glycerone phosphate + D-Glyceraldehyde 3-phosphate (R01068, EC 4.1.2.13). Catalysed by fructose-bisphosphate aldolase, class II: FOF60_23430.
Step 6: D-Fructose 1,6-bisphosphate <=> D-Fructose 6-phosphate. D-Fructose 1,6-bisphosphate + H2O <=> D-Fructose 6-phosphate + Orthophosphate (R00762, EC 3.1.3.11). Catalysed by fructose-1,6-bisphosphatase II: glpX (FOF60_20710), glpX (FOF60_23415).
Step 7: D-Fructose 6-phosphate + D-Glyceraldehyde 3-phosphate <=> D-Erythrose 4-phosphate + D-Xylulose 5-phosphate. Reaction R01067 (tkt), as in step 8 of module M00004.
Step 8: D-Erythrose 4-phosphate + Glycerone phosphate <=> Sedoheptulose 1,7-bisphosphate. Sedoheptulose 1,7-bisphosphate <=> Glycerone phosphate + D-Erythrose 4-phosphate (R01829, EC 4.1.2.13). Catalysed by fructose-bisphosphate aldolase, class II: FOF60_23430.
Step 9: From the product of step 7: D-Erythrose 4-phosphate + D-Fructose 6-phosphate <=> Sedoheptulose 7-phosphate + D-Glyceraldehyde 3-phosphate. Reaction R08575 (fsa), as in step 7 of module M00004.
Step 10: From the product of step 8: Sedoheptulose 1,7-bisphosphate <=> Sedoheptulose 7-phosphate. Reaction R01845. No gene is listed for this step.
Step 11: Sedoheptulose 7-phosphate + D-Glyceraldehyde 3-phosphate <=> D-Ribose 5-phosphate + D-Xylulose 5-phosphate. Reaction R01641 (tkt), as in step 6 of module M00004.
Step 12: D-Ribose 5-phosphate <=> D-Ribulose 5-phosphate. Reaction R01056 (rpiA, rpiB), as in step 5 of module M00004.
Step 13: From the product of step 11: D-Xylulose 5-phosphate <=> D-Ribulose 5-phosphate. Reaction R01529 (rpe), as in step 4 of module M00004.
Step 14: D-Ribulose 5-phosphate <=> D-Ribulose 1,5-bisphosphate. Reaction R01523. No gene is listed for this step.

[Reductive citrate cycle (Arnon-Buchanan cycle) (module M00173, partly present)]
Step 1: Acetyl-CoA <=> Pyruvate. 2 Reduced ferredoxin + Acetyl-CoA + CO2 + 2 H+ <=> 2 Oxidized ferredoxin + Pyruvate + CoA (R01196, EC 1.2.7.1, 1.2.7.11). Catalysed by pyruvate ferredoxin oxidoreductase alpha subunit: FOF60_07515; pyruvate ferredoxin oxidoreductase gamma subunit: FOF60_07510; 2-oxoglutarate/2-oxoacid ferredoxin oxidoreductase subunit alpha: FOF60_05500, FOF60_09145; 2-oxoglutarate/2-oxoacid ferredoxin oxidoreductase subunit beta: FOF60_05505, FOF60_09150.
Step 2: Pyruvate <=> Phosphoenolpyruvate. ATP + Pyruvate + Orthophosphate <=> AMP + Phosphoenolpyruvate + Diphosphate (R00206, EC 2.7.9.1). Catalysed by pyruvate, orthophosphate dikinase: ppdK (FOF60_14540).
Step 3: Phosphoenolpyruvate <=> Oxaloacetate. Reaction R00345 (ppc), as in step 1 of module M00168.
Step 4: Oxaloacetate <=> (S)-Malate. Reaction R00342 (mdh), as in step 2 of module M00168.
Step 5: (S)-Malate <=> Fumarate. (S)-Malate <=> Fumarate + H2O (R01082, EC 4.2.1.2). Catalysed by fumarate hydratase, class I: FOF60_04390; fumarate hydratase, class II: fumC (FOF60_05800).
Step 6: Fumarate <=> Succinate. Quinone + Succinate <=> Hydroquinone + Fumarate (R02164, EC 1.3.5.1). Catalysed by succinate dehydrogenase flavoprotein subunit: sdhA (FOF60_18285); succinate dehydrogenase iron-sulfur subunit: sdhB (FOF60_18280).
Step 7: Succinate <=> Succinyl-CoA. ATP + Succinate + CoA <=> ADP + Orthophosphate + Succinyl-CoA (R00405, EC 6.2.1.5). Catalysed by succinyl-CoA synthetase alpha subunit: sucD (FOF60_08670); succinyl-CoA synthetase beta subunit: sucC (FOF60_08665).
Step 8: Succinyl-CoA <=> 2-Oxoglutarate. 2 Reduced ferredoxin + Succinyl-CoA + CO2 + 2 H+ <=> 2 Oxidized ferredoxin + 2-Oxoglutarate + CoA (R01197, EC 1.2.7.11, 1.2.7.3). Catalysed by 2-oxoglutarate/2-oxoacid ferredoxin oxidoreductase subunit alpha: FOF60_05500, FOF60_09145; 2-oxoglutarate/2-oxoacid ferredoxin oxidoreductase subunit beta: FOF60_05505, FOF60_09150; 2-oxoglutarate ferredoxin oxidoreductase subunit delta: FOF60_05495; 2-oxoglutarate ferredoxin oxidoreductase subunit gamma: FOF60_05510.
Step 9: 2-Oxoglutarate <=> Isocitrate. Isocitrate + NADP+ <=> 2-Oxoglutarate + CO2 + NADPH + H+ (R00267, EC 1.1.1.42). Catalysed by isocitrate dehydrogenase: icd (FOF60_18565).
Step 10: Isocitrate <=> cis-Aconitate. Isocitrate <=> cis-Aconitate + H2O (R01900, EC 4.2.1.3). Catalysed by aconitate hydratase A / 2-methylisocitrate dehydratase: acnA (FOF60_13195).
Step 11: cis-Aconitate <=> Citrate. Citrate <=> cis-Aconitate + H2O (R01325, EC 4.2.1.3). Catalysed by aconitate hydratase A / 2-methylisocitrate dehydratase: acnA.
Step 12: Citrate <=> (3S)-Citryl-CoA. Reaction R01322. No gene is listed for this step.
Step 13: (3S)-Citryl-CoA <=> Oxaloacetate + Acetyl-CoA. Reaction R00354. No gene is listed for this step.

[Phenylacetate degradation, phenylaxetate => acetyl-CoA/succinyl-CoA (module M00878, partly present)]
Step 1: Phenylacetic acid <=> Phenylacetyl-CoA. ATP + Phenylacetic acid + CoA <=> AMP + Diphosphate + Phenylacetyl-CoA (R02539, EC 6.2.1.30). Catalysed by phenylacetate-CoA ligase: FOF60_09330.
Step 2: Phenylacetyl-CoA <=> 2-(1,2-Epoxy-1,2-dihydrophenyl)acetyl-CoA. Phenylacetyl-CoA + Oxygen + NADPH + H+ <=> 2-(1,2-Epoxy-1,2-dihydrophenyl)acetyl-CoA + H2O + NADP+ (R09838, EC 1.14.13.149). Catalysed by ring-1,2-phenylacetyl-CoA epoxidase subunit PaaA: paaG (FOF60_09335); ring-1,2-phenylacetyl-CoA epoxidase subunit PaaB: paaB (FOF60_09340); ring-1,2-phenylacetyl-CoA epoxidase subunit PaaC: paaC (FOF60_09345); ring-1,2-phenylacetyl-CoA epoxidase subunit PaaD: paaJ (FOF60_09350).
Step 3: 2-(1,2-Epoxy-1,2-dihydrophenyl)acetyl-CoA <=> 2-Oxepin-2(3H)-ylideneacetyl-CoA (R09837, EC 5.3.3.18). Catalysed by 2-(1,2-epoxy-1,2-dihydrophenyl)acetyl-CoA isomerase: FOF60_09365, FOF60_12300.
Step 4: 2-Oxepin-2(3H)-ylideneacetyl-CoA <=> 3-Oxo-5,6-dehydrosuberyl-CoA semialdehyde. Reaction R09836. No gene is listed for this step.
Step 5: 3-Oxo-5,6-dehydrosuberyl-CoA semialdehyde <=> 3-Oxo-5,6-dehydrosuberyl-CoA. Reaction R09820. No gene is listed for this step.
Step 6: 3-Oxo-5,6-dehydrosuberyl-CoA <=> 5-Carboxy-2-pentenoyl-CoA. 3-Oxo-5,6-dehydrosuberyl-CoA + CoA <=> 5-Carboxy-2-pentenoyl-CoA + Acetyl-CoA (R09839, EC 2.3.1.223). Catalysed by 2-(1,2-epoxy-1,2-dihydrophenyl)acetyl-CoA isomerase: FOF60_09365, FOF60_12300.
Step 7: 5-Carboxy-2-pentenoyl-CoA <=> (3S)-3-Hydroxyadipyl-CoA. 5-Carboxy-2-pentenoyl-CoA + H2O <=> (3S)-3-Hydroxyadipyl-CoA (R06942, EC 4.2.1.17). Catalysed by enoyl-CoA hydratase: FOF60_09360.
Step 8: (3S)-3-Hydroxyadipyl-CoA <=> 3-Oxoadipyl-CoA. (3S)-3-Hydroxyadipyl-CoA + NAD+ <=> 3-Oxoadipyl-CoA + NADH + H+ (R06941, EC 1.1.1.157). Catalysed by 3-hydroxybutyryl-CoA dehydrogenase: FOF60_02240, FOF60_09375, FOF60_23480.
Step 9: 3-Oxoadipyl-CoA <=> Succinyl-CoA. Succinyl-CoA + Acetyl-CoA <=> CoA + 3-Oxoadipyl-CoA (R00829, EC 2.3.1.16). Catalysed by acetyl-CoA acyltransferase: FOF60_05000, FOF60_20875.

[Methylcitrate cycle (module M00982, partly present)]
Step 1: Oxaloacetate + Propanoyl-CoA <=> 2-Methylcitrate. 2-Methylcitrate + CoA <=> Propanoyl-CoA + Oxaloacetate + H2O (R00931, EC 2.3.3.5). Catalysed by 2-methylcitrate synthase: citZ (FOF60_18570).
Step 2: 2-Methylcitrate <=> 2-Methyl-trans-aconitate. Reaction R11263. No gene is listed for this step.
Step 3: 2-Methyl-trans-aconitate <=> (Z)-But-2-ene-1,2,3-tricarboxylate. Reaction R11264. No gene is listed for this step.
Step 4: (Z)-But-2-ene-1,2,3-tricarboxylate <=> (2S,3R)-3-Hydroxybutane-1,2,3-tricarboxylate. (2S,3R)-3-Hydroxybutane-1,2,3-tricarboxylate <=> (Z)-But-2-ene-1,2,3-tricarboxylate + H2O (R04425, EC 4.2.1.99). Catalysed by aconitate hydratase A / 2-methylisocitrate dehydratase: acnA.
Step 5: (2S,3R)-3-Hydroxybutane-1,2,3-tricarboxylate <=> Succinate. (2S,3R)-3-Hydroxybutane-1,2,3-tricarboxylate <=> Pyruvate + Succinate (R00409, EC 4.1.3.30). Catalysed by isocitrate/methylisocitrate lyase: aceA (FOF60_01755); methylisocitrate lyase: prpB (FOF60_22460).
Step 6: Succinate <=> Fumarate. Reaction R02164 (sdhA, sdhB), as in step 6 of module M00173.
Step 7: Fumarate <=> (S)-Malate. Reaction R01082 (FOF60_04390, fumC), as in step 5 of module M00173.
Step 8: (S)-Malate <=> Oxaloacetate. Reaction R00342 (mdh), as in step 2 of module M00168. Alternatively: (S)-Malate + Quinone <=> Oxaloacetate + Hydroquinone (R00361, EC 1.1.5.4). Catalysed by malate dehydrogenase (quinone): FOF60_24075.

[Further reactions]
  Acetyl-CoA <=> Malonyl-CoA. ATP + Acetyl-CoA + HCO3- <=> ADP + Orthophosphate + Malonyl-CoA (R00742, EC 6.4.1.2). Catalysed by acetyl-CoA carboxylase, biotin carboxylase subunit: FOF60_08195, accC (FOF60_16840); acetyl-CoA carboxylase carboxyl transferase subunit alpha: accA (FOF60_18600); acetyl-CoA carboxylase carboxyl transferase subunit beta: accD (FOF60_18605).
  3-Hydroxypropionyl-CoA <=> Propenoyl-CoA. 3-Hydroxypropionyl-CoA <=> Propenoyl-CoA + H2O (R03045, EC 4.2.1.17). Catalysed by enoyl-CoA hydratase: FOF60_09360.
  Propanoyl-CoA <=> (S)-Methylmalonyl-CoA. ATP + Propanoyl-CoA + HCO3- <=> ADP + Orthophosphate + (S)-Methylmalonyl-CoA (R01859, EC 6.4.1.3). Catalysed by propionyl-CoA carboxylase beta subunit: FOF60_16665.
  (S)-Methylmalonyl-CoA <=> (R)-Methylmalonyl-CoA. (R)-Methylmalonyl-CoA <=> (S)-Methylmalonyl-CoA (R02765, EC 5.1.99.1). Catalysed by methylmalonyl-CoA/ethylmalonyl-CoA epimerase: mce (FOF60_16670).
  (R)-Methylmalonyl-CoA <=> Succinyl-CoA (R00833, EC 5.4.99.2). Catalysed by methylmalonyl-CoA mutase: scpA (FOF60_16715).
  Crotonoyl-CoA <=> (S)-3-Hydroxybutanoyl-CoA. (S)-3-Hydroxybutanoyl-CoA <=> Crotonoyl-CoA + H2O (R03026, EC 4.2.1.17). Catalysed by enoyl-CoA hydratase: FOF60_09360; enoyl-CoA hydratase: FOF60_18365.
  Acetoacetyl-CoA <=> Acetyl-CoA. 2 Acetyl-CoA <=> CoA + Acetoacetyl-CoA (R00238, EC 2.3.1.16, 2.3.1.9). Catalysed by acetyl-CoA C-acetyltransferase: FOF60_12395, FOF60_16505; acetyl-CoA acyltransferase: FOF60_05000, FOF60_20875.
  Catechol <=> 2-Hydroxymuconate semialdehyde. Catechol + Oxygen <=> 2-Hydroxymuconate semialdehyde (R00816, EC 1.13.11.2). Catalysed by catechol 2,3-dioxygenase: FOF60_20030.
  2-Hydroxymuconate <=> gamma-Oxalocrotonate (R03966, EC 5.3.2.6). Catalysed by 4-oxalocrotonate tautomerase: FOF60_23560.
  Acetaldehyde <=> Acetyl-CoA. Acetaldehyde + CoA + NAD+ <=> Acetyl-CoA + NADH + H+ (R00228, EC 1.2.1.10). Catalysed by acetaldehyde dehydrogenase / alcohol dehydrogenase: adhE (FOF60_11975).
  4-Methylcatechol <=> 2-Hydroxy-5-methyl-cis,cis-muconic semialdehyde. 4-Methylcatechol + Oxygen <=> 2-Hydroxy-5-methyl-cis,cis-muconic semialdehyde (R05295, EC 1.13.11.2). Catalysed by catechol 2,3-dioxygenase: FOF60_20030.
  2-Hydroxy-5-methyl-cis,cis-muconate <=> 2-Oxo-5-methyl-cis-muconate (R05389, EC 5.3.2.6). Catalysed by 4-oxalocrotonate tautomerase: FOF60_23560.
  (R)-3-Hydroxybutanoyl-CoA <=> Crotonoyl-CoA. (R)-3-Hydroxybutanoyl-CoA <=> Crotonoyl-CoA + H2O (R03027, EC 4.2.1.55). Catalysed by 3-hydroxybutyryl-CoA dehydratase: FOF60_02575.
  (2S)-Ethylmalonyl-CoA <=> (2R)-Ethylmalonyl-CoA (R09979, EC 5.1.99.1). Catalysed by methylmalonyl-CoA/ethylmalonyl-CoA epimerase: mce.
  Oxaloacetate + Acetyl-CoA <=> Citrate. Citrate + CoA <=> Acetyl-CoA + H2O + Oxaloacetate (R00351, EC 2.3.3.5). Catalysed by 2-methylcitrate synthase: citZ.
  Isocitrate <=> Oxalosuccinate. Isocitrate + NADP+ <=> Oxalosuccinate + NADPH + H+ (R01899, EC 1.1.1.42). Catalysed by isocitrate dehydrogenase: icd.
  Oxalosuccinate <=> 2-Oxoglutarate. Oxalosuccinate <=> 2-Oxoglutarate + CO2 (R00268, EC 1.1.1.42). Catalysed by isocitrate dehydrogenase: icd.
  2-Oxoglutarate <=> L-Glutamate. L-Glutamate + NADP+ + H2O <=> 2-Oxoglutarate + Ammonia + NADPH + H+ (R00248, EC 1.4.1.13). Catalysed by glutamate synthase (NADPH) large chain: FOF60_05160.
  5-Aminopentanoate <=> 5-Oxopentanoate. 5-Aminopentanoate + 2-Oxoglutarate <=> 5-Oxopentanoate + L-Glutamate (R02274, EC 2.6.1.48). Catalysed by 4-aminobutyrate aminotransferase / (S)-3-amino-2-methylpropionate transaminase / 5-aminovalerate transaminase: gabT (FOF60_15360).
  L-Lysine <=> D-Lysine (R00460, EC 5.1.1.10). Catalysed by amino-acid racemase: FOF60_13685.
  Glycine <=> L-Serine. 5,10-Methylenetetrahydrofolate + Glycine + H2O <=> Tetrahydrofolate + L-Serine (R00945, EC 2.1.2.1). Catalysed by glycine hydroxymethyltransferase: FOF60_23325.
  Hydroxypyruvate <=> D-Glycerate. D-Glycerate + NAD+ <=> Hydroxypyruvate + NADH + H+ (R01388, EC 1.1.1.26). Catalysed by glyoxylate reductase: FOF60_20680.
  D-Glycerate <=> 2-Phospho-D-glycerate. D-Glycerate + ATP <=> 2-Phospho-D-glycerate + ADP (R08572, EC 2.7.1.165). Catalysed by glycerate 2-kinase: FOF60_13070.
  2-Phospho-D-glycerate <=> Phosphoenolpyruvate. 2-Phospho-D-glycerate <=> Phosphoenolpyruvate + H2O (R00658, EC 4.2.1.11). Catalysed by enolase 1/2/3: eno (FOF60_21220).
  Acetate <=> Acetyl-CoA. ATP + Acetate + CoA <=> AMP + Diphosphate + Acetyl-CoA (R00235, EC 6.2.1.1). Catalysed by acetyl-CoA synthetase: FOF60_18805, acsA (FOF60_18870).
  Formate + Tetrahydrofolate <=> 10-Formyltetrahydrofolate. Tetrahydrofolate + Formate + ATP <=> ADP + Orthophosphate + 10-Formyltetrahydrofolate (R00943, EC 6.3.4.3). Catalysed by formate--tetrahydrofolate ligase: FOF60_15570.
  10-Formyltetrahydrofolate <=> 5,10-Methenyltetrahydrofolate. 5,10-Methenyltetrahydrofolate + H2O <=> 10-Formyltetrahydrofolate + H+ (R01655, EC 3.5.4.9). Catalysed by methylenetetrahydrofolate dehydrogenase (NADP+) / methenyltetrahydrofolate cyclohydrolase: folD (FOF60_16825).
  5,10-Methenyltetrahydrofolate <=> 5,10-Methylenetetrahydrofolate. 5,10-Methylenetetrahydrofolate + NADP+ <=> 5,10-Methenyltetrahydrofolate + NADPH (R01220, EC 1.5.1.5). Catalysed by methylenetetrahydrofolate dehydrogenase (NADP+) / methenyltetrahydrofolate cyclohydrolase: folD.
  5,10-Methylenetetrahydrofolate <=> 5-Methyltetrahydrofolate. 5-Methyltetrahydrofolate + NAD+ <=> 5,10-Methylenetetrahydrofolate + NADH + H+ (R07168, EC 1.5.1.54). Catalysed by methionine synthase / methylenetetrahydrofolate reductase (NADH): FOF60_12170.
  (2R)-O-Phospho-3-sulfolactate <=> (2R)-3-Sulfolactate. (2R)-O-Phospho-3-sulfolactate + H2O <=> (2R)-3-Sulfolactate + Orthophosphate (R05789, EC 3.1.3.71). Catalysed by 2-phosphosulfolactate phosphatase: FOF60_12405.
  (2R)-3-Sulfolactate <=> 3-Sulfopyruvate. (2R)-3-Sulfolactate + NAD+ <=> 3-Sulfopyruvate + NADH + H+ (R07136, EC 1.1.1.37). Catalysed by malate dehydrogenase: mdh.
  D-Glyceraldehyde <=> D-Glycerate. D-Glyceraldehyde + H2O + Oxidized ferredoxin <=> D-Glycerate + H+ + Reduced ferredoxin (R08571, EC 1.2.7.5). Catalysed by aldehyde:ferredoxin oxidoreductase: FOF60_21045.
  L-Aspartate <=> 4-Phospho-L-aspartate. ATP + L-Aspartate <=> ADP + 4-Phospho-L-aspartate (R00480, EC 2.7.2.4). Catalysed by aspartate kinase: dapG (FOF60_09020), FOF60_18300.
  4-Phospho-L-aspartate <=> L-Aspartate 4-semialdehyde. L-Aspartate 4-semialdehyde + Orthophosphate + NADP+ <=> 4-Phospho-L-aspartate + NADPH + H+ (R02291, EC 1.2.1.11). Catalysed by aspartate-semialdehyde dehydrogenase: asd (FOF60_09015).
  D-Fructose 6-phosphate <=> D-Fructose 1,6-bisphosphate. ATP + D-Fructose 6-phosphate <=> ADP + D-Fructose 1,6-bisphosphate (R00756, EC 2.7.1.11). Catalysed by 6-phosphofructokinase 1: pfkA (FOF60_18595).
  Oxaloacetate <=> Phosphoenolpyruvate. ATP + Oxaloacetate <=> ADP + Phosphoenolpyruvate + CO2 (R00341, EC 4.1.1.49). Catalysed by phosphoenolpyruvate carboxykinase (ATP): pckA (FOF60_19220).
  Nitrite <=> Ammonia. Ammonia + 2 H2O + 6 Ferricytochrome c <=> Nitrite + 6 Ferrocytochrome c + 6 H+ (R05712, EC 1.7.2.2). Catalysed by nitrite reductase (cytochrome c-552): FOF60_19105.
  Thiosulfate <=> Tetrathionate. 2 Thiosulfate + 2 Ferricytochrome c <=> Tetrathionate + 2 Ferrocytochrome c (R00029, EC 1.8.2.2). Catalysed by thiosulfate dehydrogenase: FOF60_02475, FOF60_14665.
  Nitric oxide <=> Nitrous oxide. 2 Nitric oxide + 2 Ferrocytochrome c + 2 H+ <=> Nitrous oxide + 2 Ferricytochrome c + H2O (R00294, EC 1.7.2.5). Catalysed by nitric oxide reductase subunit B: FOF60_15745.
